A KEGG organism pathway
Organism: Comamonas serinivorans (Prokaryotes > Bacteria > Betaproteobacteria > Comamonas) (part 2 of 2)
Derived from the reference map by orthology, which does not show that the pathway is active here.

[Reaction sequence 12]
(6) From the product of step 4: 6-(Hydroxymethyl)-7,8-dihydropterin => Dihydropteroate. 6-(Hydroxymethyl)-7,8-dihydropterin + 4-Aminobenzoate <=> Dihydropteroate + H2O (R03066, EC 2.5.1.15). Catalysed by dihydropteroate synthase: CCO03_10120.
(7) From the product of step 5: 6-Hydroxymethyl-7,8-dihydropterin diphosphate => Dihydropteroate. 6-Hydroxymethyl-7,8-dihydropterin diphosphate + 4-Aminobenzoate <=> Diphosphate + Dihydropteroate (R03067, EC 2.5.1.15). Catalysed by dihydropteroate synthase: CCO03_10120.
(8) Dihydropteroate => Dihydrofolate. ATP + Dihydropteroate + L-Glutamate <=> ADP + Orthophosphate + Dihydrofolate (R02237, EC 6.3.2.12, 6.3.2.17). Catalysed by dihydrofolate synthase / folylpolyglutamate synthase: CCO03_15130.
(9) Dihydrofolate <=> Tetrahydrofolate. Tetrahydrofolate + NAD+ <=> Dihydrofolate + NADH + H+ (R00936, EC 1.5.1.3). Catalysed by dihydrofolate reductase: CCO03_05450. Alternatively: Tetrahydrofolate + NADP+ <=> Dihydrofolate + NADPH + H+ (R00939, EC 1.5.1.3). Catalysed by dihydrofolate reductase: CCO03_05450.

[Reaction sequence 13]
(1) L-Glutamine => Carbamoyl phosphate. 2 ATP + L-Glutamine + HCO3- + H2O <=> 2 ADP + Orthophosphate + L-Glutamate + Carbamoyl phosphate (R00575, EC 6.3.5.5). Catalysed by carbamoyl-phosphate synthase large subunit: carB (CCO03_14750); carbamoyl-phosphate synthase small subunit: CCO03_14765.
(2) Carbamoyl phosphate => N-Carbamoyl-L-aspartate. Carbamoyl phosphate + L-Aspartate <=> Orthophosphate + N-Carbamoyl-L-aspartate (R01397, EC 2.1.3.2). Catalysed by aspartate carbamoyltransferase catalytic subunit: CCO03_07440.
(3) N-Carbamoyl-L-aspartate => (S)-Dihydroorotate. (S)-Dihydroorotate + H2O <=> N-Carbamoyl-L-aspartate (R01993, EC 3.5.2.3). Catalysed by dihydroorotase: CCO03_07435, CCO03_15560.
(4) (S)-Dihydroorotate => Orotate. (S)-Dihydroorotate + Quinone <=> Orotate + Hydroquinone (R01868, EC 1.3.5.2). Catalysed by dihydroorotate dehydrogenase: CCO03_06150.
(5) Orotate + 5-Phospho-alpha-D-ribose 1-diphosphate => Orotidine 5'-phosphate. Orotidine 5'-phosphate + Diphosphate <=> Orotate + 5-Phospho-alpha-D-ribose 1-diphosphate (R01870, EC 2.4.2.10). Catalysed by orotate phosphoribosyltransferase: CCO03_00685.
(6) Orotidine 5'-phosphate => UMP. Orotidine 5'-phosphate <=> UMP + CO2 (R00965, EC 4.1.1.23). Catalysed by orotidine-5'-phosphate decarboxylase: CCO03_00730.

[Reaction sequence 14 (genes listed for only part of it)]
(1) Chorismate <=> 4-Hydroxybenzoate. 4-Hydroxybenzoate + Pyruvate <=> Chorismate (R01302, EC 4.1.3.40). Catalysed by chorismate lyase / 3-hydroxybenzoate synthase: CCO03_04245.
(2) 4-Hydroxybenzoate + all-trans-Polyprenyl diphosphate => 4-Hydroxy-3-polyprenylbenzoate. all-trans-Polyprenyl diphosphate + 4-Hydroxybenzoate <=> 4-Hydroxy-3-polyprenylbenzoate + Diphosphate (R05000, EC 2.5.1.39). Catalysed by 4-hydroxybenzoate polyprenyltransferase: CCO03_18525.
(3) 4-Hydroxy-3-polyprenylbenzoate => 2-Polyprenylphenol. Reaction R04985. No gene is listed for this step.
(4) 2-Polyprenylphenol => 2-Polyprenyl-6-hydroxyphenol. Reaction R08768. No gene is listed for this step.
(5) 2-Polyprenyl-6-hydroxyphenol => 2-Polyprenyl-6-methoxyphenol. 2-Polyprenyl-6-hydroxyphenol + S-Adenosyl-L-methionine <=> 2-Polyprenyl-6-methoxyphenol + S-Adenosyl-L-homocysteine (R08769, EC 2.1.1.222). Catalysed by 2-polyprenyl-6-hydroxyphenyl methylase / 3-demethylubiquinone-9 3-methyltransferase: CCO03_17190.
(6) 2-Polyprenyl-6-methoxyphenol => 2-Methoxy-6-all-trans-polyprenyl-1,4-benzoquinol. Reaction R12658. No gene is listed for this step.
(7) 2-Methoxy-6-all-trans-polyprenyl-1,4-benzoquinol => 5-Methoxy-2-methyl-3-(all-trans-polyprenyl)benzene-1,4-diol. S-Adenosyl-L-methionine + 2-Methoxy-6-all-trans-polyprenyl-1,4-benzoquinol <=> S-Adenosyl-L-homocysteine + 5-Methoxy-2-methyl-3-(all-trans-polyprenyl)benzene-1,4-diol (R09737, EC 2.1.1.201). Catalysed by demethylmenaquinone methyltransferase / 2-methoxy-6-polyprenyl-1,4-benzoquinol methylase: CCO03_06970, CCO03_15985.
(8) 5-Methoxy-2-methyl-3-(all-trans-polyprenyl)benzene-1,4-diol => 3-Demethylubiquinol. 5-Methoxy-2-methyl-3-(all-trans-polyprenyl)benzene-1,4-diol + Reduced acceptor + Oxygen <=> 3-Demethylubiquinol + Acceptor + H2O (R12067, EC 1.14.99.60). Catalysed by 3-demethoxyubiquinol 3-hydroxylase: CCO03_17755.
(9) 3-Demethylubiquinol => Ubiquinol. S-Adenosyl-L-methionine + 3-Demethylubiquinol <=> S-Adenosyl-L-homocysteine + Ubiquinol (R12657, EC 2.1.1.64). Catalysed by 2-polyprenyl-6-hydroxyphenyl methylase / 3-demethylubiquinone-9 3-methyltransferase: CCO03_17190.

[Reaction sequence 15 (genes listed for only part of it)]
(1) Sulfur-carrier protein => Adenylyl-[sulfur-carrier protein]. Reaction R07459. No gene is listed for this step.
(2) Adenylyl-[sulfur-carrier protein] => Thiocarboxy-[sulfur-carrier protein]. Reaction R07461. No gene is listed for this step.
(3) New starting compound: Glycine => Iminoglycine. Glycine + Oxygen <=> Iminoglycine + Hydrogen peroxide (R07463, EC 1.4.3.19). Catalysed by glycine oxidase: CCO03_14055.
(4) 1-Deoxy-D-xylulose 5-phosphate + Iminoglycine + Thiocarboxy-[sulfur-carrier protein] => 2-[(2R,5Z)-2-Carboxy-4-methylthiazol-5(2H)-ylidene]ethyl phosphate. 1-Deoxy-D-xylulose 5-phosphate + Iminoglycine + Thiocarboxy-[sulfur-carrier protein] <=> 2-[(2R,5Z)-2-Carboxy-4-methylthiazol-5(2H)-ylidene]ethyl phosphate + Sulfur-carrier protein + 2 H2O (R10247, EC 2.8.1.10). Catalysed by thiazole synthase: CCO03_14045.
(5) 2-[(2R,5Z)-2-Carboxy-4-methylthiazol-5(2H)-ylidene]ethyl phosphate => 2-(2-Carboxy-4-methylthiazol-5-yl)ethyl phosphate. Reaction R09977. No gene is listed for this step.
(6) New starting compound: Aminoimidazole ribotide => 4-Amino-2-methyl-5-(phosphooxymethyl)pyrimidine. Aminoimidazole ribotide + S-Adenosyl-L-methionine <=> 4-Amino-2-methyl-5-(phosphooxymethyl)pyrimidine + 5'-Deoxyadenosine + L-Methionine + Formate + CO (R03472, EC 4.1.99.17). Catalysed by phosphomethylpyrimidine synthase: CCO03_15915.
(7) 4-Amino-2-methyl-5-(phosphooxymethyl)pyrimidine => 4-Amino-5-hydroxymethyl-2-methylpyrimidine diphosphate. ATP + 4-Amino-2-methyl-5-(phosphooxymethyl)pyrimidine <=> ADP + 4-Amino-5-hydroxymethyl-2-methylpyrimidine diphosphate (R04509, EC 2.7.4.7). Catalysed by hydroxymethylpyrimidine/phosphomethylpyrimidine kinase: CCO03_11745, CCO03_14025; hydroxymethylpyrimidine kinase / phosphomethylpyrimidine kinase / thiamine-phosphate diphosphorylase: CCO03_14040.
(8) 4-Amino-5-hydroxymethyl-2-methylpyrimidine diphosphate + 2-(2-Carboxy-4-methylthiazol-5-yl)ethyl phosphate => Thiamin monophosphate. 4-Amino-5-hydroxymethyl-2-methylpyrimidine diphosphate + 2-(2-Carboxy-4-methylthiazol-5-yl)ethyl phosphate <=> Thiamin monophosphate + Diphosphate + CO2 (R10712, EC 2.5.1.3). Catalysed by hydroxymethylpyrimidine kinase / phosphomethylpyrimidine kinase / thiamine-phosphate diphosphorylase: CCO03_14040.
(9) Thiamin monophosphate => Thiamin diphosphate. ATP + Thiamin monophosphate <=> ADP + Thiamin diphosphate (R00617, EC 2.7.4.16). Catalysed by thiamine-monophosphate kinase: CCO03_04575.

[Reaction sequence 16 (genes listed for only part of it)]
(1) D-Erythrose 4-phosphate <=> 4-Phospho-D-erythronate. Reaction R01825. No gene is listed for this step.
(2) 4-Phospho-D-erythronate <=> 2-Oxo-3-hydroxy-4-phosphobutanoate. Reaction R04210. No gene is listed for this step.
(3) 2-Oxo-3-hydroxy-4-phosphobutanoate <=> O-Phospho-4-hydroxy-L-threonine. O-Phospho-4-hydroxy-L-threonine + 2-Oxoglutarate <=> 2-Oxo-3-hydroxy-4-phosphobutanoate + L-Glutamate (R05085, EC 2.6.1.52). Catalysed by phosphoserine aminotransferase: CCO03_17210.
(4) O-Phospho-4-hydroxy-L-threonine => 2-Amino-3-oxo-4-phosphonooxybutyrate. O-Phospho-4-hydroxy-L-threonine + NAD+ <=> 2-Amino-3-oxo-4-phosphonooxybutyrate + NADH + H+ (R05681, EC 1.1.1.262). Catalysed by 4-hydroxythreonine-4-phosphate dehydrogenase: CCO03_15900.
(5) 2-Amino-3-oxo-4-phosphonooxybutyrate => 3-Amino-2-oxopropyl phosphate. 2-Amino-3-oxo-4-phosphonooxybutyrate <=> 3-Amino-2-oxopropyl phosphate + CO2 (R07406, EC 1.1.1.262). Catalysed by 4-hydroxythreonine-4-phosphate dehydrogenase: CCO03_15900.
(6) 3-Amino-2-oxopropyl phosphate => Pyridoxine phosphate. 3-Amino-2-oxopropyl phosphate + 1-Deoxy-D-xylulose 5-phosphate <=> Pyridoxine phosphate + Orthophosphate + 2 H2O (R05838, EC 2.6.99.2). Catalysed by pyridoxine 5-phosphate synthase: CCO03_03400.
(7) Pyridoxine phosphate => Pyridoxal phosphate. Pyridoxine phosphate + Oxygen <=> Hydrogen peroxide + Pyridoxal phosphate (R00278, EC 1.4.3.5). Catalysed by pyridoxamine 5'-phosphate oxidase: CCO03_12520.

[Reaction sequence 17 (genes listed for only part of it)]
(1) L-Aspartate => Iminoaspartate. L-Aspartate + Oxygen <=> Iminoaspartate + Hydrogen peroxide (R00481, EC 1.4.3.16). Catalysed by L-aspartate oxidase: CCO03_09970.
(2) Iminoaspartate => Quinolinate. Quinolinate + 2 H2O + Orthophosphate <=> Iminoaspartate + Glycerone phosphate (R04292, EC 2.5.1.72). Catalysed by quinolinate synthase: CCO03_09965.
(3) Quinolinate => Nicotinate D-ribonucleotide. Nicotinate D-ribonucleotide + Diphosphate + CO2 <=> Quinolinate + 5-Phospho-alpha-D-ribose 1-diphosphate (R03348, EC 2.4.2.19). Catalysed by nicotinate-nucleotide pyrophosphorylase (carboxylating): CCO03_16400.
(4) Nicotinate D-ribonucleotide => Deamino-NAD+. Reaction R03005. No gene is listed for this step.
(5) Deamino-NAD+ => NAD+. ATP + Deamino-NAD+ + L-Glutamine + H2O <=> AMP + Diphosphate + NAD+ + L-Glutamate (R00257, EC 6.3.5.1). Catalysed by NAD+ synthase (glutamine-hydrolysing): CCO03_16375.

[Reaction sequence 18 (genes listed for only part of it)]
(1) GTP => (8S)-3',8-Cyclo-7,8-dihydroguanosine 5'-triphosphate. GTP + S-Adenosyl-L-methionine + Reduced acceptor <=> (8S)-3',8-Cyclo-7,8-dihydroguanosine 5'-triphosphate + 5'-Deoxyadenosine + L-Methionine + Acceptor (R09394, EC 4.1.99.22). Catalysed by GTP 3',8-cyclase: CCO03_10170.
(2) (8S)-3',8-Cyclo-7,8-dihydroguanosine 5'-triphosphate => Precursor Z. (8S)-3',8-Cyclo-7,8-dihydroguanosine 5'-triphosphate + H2O <=> Precursor Z + Diphosphate (R11372, EC 4.6.1.17). Catalysed by cyclic pyranopterin monophosphate synthase: CCO03_16310.
(3) Precursor Z => Molybdopterin. Reaction R09395. No gene is listed for this step.
(4) Molybdopterin => Adenylated molybdopterin. ATP + Molybdopterin <=> Diphosphate + Adenylated molybdopterin (R09726, EC 2.7.7.75). Catalysed by molybdopterin adenylyltransferase: CCO03_12420.
(5) Adenylated molybdopterin => Molybdoenzyme molybdenum cofactor. Adenylated molybdopterin + Molybdate <=> Molybdoenzyme molybdenum cofactor + AMP + H2O (R09735, EC 2.10.1.1). Catalysed by molybdopterin molybdotransferase: CCO03_09160.

[Reaction sequence 19 (genes listed for only part of it)]
(1) Tetrahydrofolate => 5,10-Methylenetetrahydrofolate. 5,10-Methylenetetrahydrofolate + Glycine + H2O <=> Tetrahydrofolate + L-Serine (R00945, EC 2.1.2.1). Catalysed by glycine hydroxymethyltransferase: glyA (CCO03_11360).
(2) 5,10-Methylenetetrahydrofolate <=> 5,10-Methenyltetrahydrofolate. 5,10-Methylenetetrahydrofolate + NADP+ <=> 5,10-Methenyltetrahydrofolate + NADPH (R01220, EC 1.5.1.5). Catalysed by methylenetetrahydrofolate dehydrogenase (NADP+) / methenyltetrahydrofolate cyclohydrolase: CCO03_04460.
(3) 5,10-Methenyltetrahydrofolate <=> 10-Formyltetrahydrofolate. 5,10-Methenyltetrahydrofolate + H2O <=> 10-Formyltetrahydrofolate + H+ (R01655, EC 3.5.4.9). Catalysed by methylenetetrahydrofolate dehydrogenase (NADP+) / methenyltetrahydrofolate cyclohydrolase: CCO03_04460.
(4) 10-Formyltetrahydrofolate => Tetrahydrofolate. Reaction R00943. No gene is listed for this step.

[Reaction sequence 20 (genes listed for only part of it)]
(1) Octanoyl-[acp] => [Lipoyl-carrier protein E2]-N6-octanoyl-L-lysine. Reaction R12427. No gene is listed for this step.
(2) [Lipoyl-carrier protein E2]-N6-octanoyl-L-lysine => Enzyme N6-(dihydrolipoyl)lysine. [Lipoyl-carrier protein E2]-N6-octanoyl-L-lysine + [Fe-S] cluster scaffold protein carrying a [4Fe-4S]2+ cluster + 2 S-Adenosyl-L-methionine + 2 Reduced [2Fe-2S] ferredoxin + 8 H+ <=> Enzyme N6-(dihydrolipoyl)lysine + [Fe-S] cluster scaffold protein + 2 Hydrogen sulfide + 4 Fe2+ + 2 L-Methionine + 2 5'-Deoxyadenosine + 2 Oxidized [2Fe-2S] ferredoxin (R12423, EC 2.8.1.8). Catalysed by lipoyl synthase: CCO03_00670.
(3) From the substrate of step 1: Octanoyl-[acp] => [Glycine cleavage system H]-N6-octanoyl-L-lysine. Reaction R12428. No gene is listed for this step.
(4) [Glycine cleavage system H]-N6-octanoyl-L-lysine => Dihydrolipoylprotein. [Glycine cleavage system H]-N6-octanoyl-L-lysine + [Fe-S] cluster scaffold protein carrying a [4Fe-4S]2+ cluster + 2 S-Adenosyl-L-methionine + 2 Reduced [2Fe-2S] ferredoxin + 8 H+ <=> Dihydrolipoylprotein + [Fe-S] cluster scaffold protein + 2 Hydrogen sulfide + 4 Fe2+ + 2 L-Methionine + 2 5'-Deoxyadenosine + 2 Oxidized [2Fe-2S] ferredoxin (R12424, EC 2.8.1.8). Catalysed by lipoyl synthase: CCO03_00670.

[Further reactions]
  Demethylmenaquinol => Menaquinol. Demethylmenaquinol + S-Adenosyl-L-methionine <=> Menaquinol + S-Adenosyl-L-homocysteine (R09736, EC 2.1.1.163). Catalysed by demethylmenaquinone methyltransferase / 2-methoxy-6-polyprenyl-1,4-benzoquinol methylase: CCO03_06970, CCO03_15985.
  Coproporphyrin III => Fe-coproporphyrin III. Fe-coproporphyrin III + 2 H+ <=> Coproporphyrin III + Fe2+ (R11329, EC 4.99.1.9). Catalysed by protoporphyrin/coproporphyrin ferrochelatase: CCO03_06815.
  L-Formylkynurenine => L-Kynurenine. L-Formylkynurenine + H2O <=> Formate + L-Kynurenine (R01959, EC 3.5.1.9). Catalysed by arylformamidase: CCO03_09260.
  D-Glucose 1-phosphate => UDP-glucose. UTP + D-Glucose 1-phosphate <=> Diphosphate + UDP-glucose (R00289, EC 2.7.7.9). Catalysed by UTP--glucose-1-phosphate uridylyltransferase: CCO03_06060.
  UDP-glucose => UDP-glucuronate. UDP-glucose + H2O + 2 NAD+ <=> UDP-glucuronate + 2 NADH + 2 H+ (R00286, EC 1.1.1.22). Catalysed by UDPglucose 6-dehydrogenase: CCO03_04665.
  Dethiobiotin => Biotin. Dethiobiotin + Sulfur donor + 2 S-Adenosyl-L-methionine + 2 e- + 2 H+ <=> Biotin + 2 L-Methionine + 2 5'-Deoxyadenosine (R01078, EC 2.8.1.6). Catalysed by biotin synthase: CCO03_08230.
  3-Aminopropanal => beta-Alanine. 3-Aminopropanal + NAD+ + H2O <=> beta-Alanine + NADH + H+ (R00904, EC 1.2.1.3). Catalysed by aldehyde dehydrogenase (NAD+): CCO03_08310, CCO03_08925.
  Chorismate => 4-Amino-4-deoxychorismate. Chorismate + L-Glutamine <=> 4-Amino-4-deoxychorismate + L-Glutamate (R01716, EC 2.6.1.85). Catalysed by para-aminobenzoate synthetase / 4-amino-4-deoxychorismate lyase: CCO03_09530.
  4-Amino-4-deoxychorismate => 4-Aminobenzoate. 4-Amino-4-deoxychorismate <=> 4-Aminobenzoate + Pyruvate (R05553, EC 4.1.3.38). Catalysed by para-aminobenzoate synthetase / 4-amino-4-deoxychorismate lyase: CCO03_09530.
  Heme => Heme O. Heme + H2O + trans,trans-Farnesyl diphosphate <=> Heme O + Diphosphate (R07411, EC 2.5.1.141). Catalysed by heme o synthase: CCO03_05780.
  Heme O => Heme A. Heme O + H2O + 2 Acceptor <=> Heme A + 2 Reduced acceptor (R07412, EC 1.17.99.9). Catalysed by heme a synthase: CCO03_05775.
  GTP => 7,8-Dihydroneopterin 3'-triphosphate. GTP + H2O <=> 7,8-Dihydroneopterin 3'-triphosphate + Formate (R00424, EC 3.5.4.16). Catalysed by GTP cyclohydrolase IA: CCO03_13705.
  7,8-Dihydroneopterin 3'-triphosphate => 6-Pyruvoyltetrahydropterin. 7,8-Dihydroneopterin 3'-triphosphate <=> 6-Pyruvoyltetrahydropterin + Triphosphate (R04286, EC 4.2.3.12). Catalysed by 6-pyruvoyltetrahydropterin/6-carboxytetrahydropterin synthase: CCO03_14035.
  4-Methyl-5-(2-phosphooxyethyl)thiazole + 4-Amino-5-hydroxymethyl-2-methylpyrimidine diphosphate => Thiamin monophosphate. 4-Amino-5-hydroxymethyl-2-methylpyrimidine diphosphate + 4-Methyl-5-(2-phosphooxyethyl)thiazole <=> Diphosphate + Thiamin monophosphate (R03223, EC 2.5.1.3). Catalysed by hydroxymethylpyrimidine kinase / phosphomethylpyrimidine kinase / thiamine-phosphate diphosphorylase: CCO03_14040.
  NAD+ => NADP+. ATP + NAD+ <=> ADP + NADP+ (R00104, EC 2.7.1.23). Catalysed by NAD+ kinase: CCO03_16420.
  Dihydrofolate <=> Folate. Dihydrofolate + NAD+ <=> Folate + NADH + H+ (R02235, EC 1.5.1.3). Catalysed by dihydrofolate reductase: CCO03_05450.
  Folate => Tetrahydrofolate. Tetrahydrofolate + 2 NAD+ <=> Folate + 2 NADH + 2 H+ (R00937, EC 1.5.1.3). Catalysed by dihydrofolate reductase: CCO03_05450.
  Tetrahydrofolate <=> THF-L-glutamate. ATP + Tetrahydrofolate + L-Glutamate <=> ADP + Orthophosphate + THF-L-glutamate (R00942, EC 6.3.2.17). Catalysed by dihydrofolate synthase / folylpolyglutamate synthase: CCO03_15130.
  Folate => Tetrahydrofolate. Tetrahydrofolate + 2 NADP+ <=> Folate + 2 NADPH + 2 H+ (R00940, EC 1.5.1.3). Catalysed by dihydrofolate reductase: CCO03_05450.
  Dihydrofolate <=> Folate. Dihydrofolate + NADP+ <=> Folate + NADPH + H+ (R02236, EC 1.5.1.3). Catalysed by dihydrofolate reductase: CCO03_05450.
  UDP-glucuronate <=> UDP-D-galacturonate (R01385, EC 5.1.3.6). Catalysed by UDP-glucuronate 4-epimerase: CCO03_04660.
  Thiamine => 5-(2-Hydroxyethyl)-4-methylthiazole + 4-Amino-5-hydroxymethyl-2-methylpyrimidine. Thiamine + H2O <=> 4-Amino-5-hydroxymethyl-2-methylpyrimidine + 5-(2-Hydroxyethyl)-4-methylthiazole + H+ (R02133, EC 3.5.99.2). Catalysed by thiaminase (transcriptional activator TenA): CCO03_08145, CCO03_16345.
  4-Amino-5-hydroxymethyl-2-methylpyrimidine => 4-Amino-2-methyl-5-(phosphooxymethyl)pyrimidine. ATP + 4-Amino-5-hydroxymethyl-2-methylpyrimidine <=> ADP + 4-Amino-2-methyl-5-(phosphooxymethyl)pyrimidine (R03471, EC 2.7.1.49). Catalysed by hydroxymethylpyrimidine/phosphomethylpyrimidine kinase: CCO03_11745, CCO03_14025; hydroxymethylpyrimidine kinase / phosphomethylpyrimidine kinase / thiamine-phosphate diphosphorylase: CCO03_14040.
  Enzyme N6-(dihydrolipoyl)lysine <=> Enzyme N6-(lipoyl)lysine. Enzyme N6-(dihydrolipoyl)lysine + NAD+ <=> Enzyme N6-(lipoyl)lysine + NADH + H+ (R07618, EC 1.8.1.4). Catalysed by dihydrolipoyl dehydrogenase: CCO03_06265, CCO03_10890.
  Pyridoxal <=> Pyridoxal phosphate. ATP + Pyridoxal <=> ADP + Pyridoxal phosphate (R00174, EC 2.7.1.35). Catalysed by pyridoxine kinase: CCO03_01445.
  L-Methionine => S-Adenosyl-L-methionine. Orthophosphate + Diphosphate + S-Adenosyl-L-methionine <=> ATP + L-Methionine + H2O (R00177, EC 2.5.1.6). Catalysed by S-adenosylmethionine synthetase: CCO03_17745.
  Nicotinate => Nicotinate D-ribonucleotide. Nicotinate D-ribonucleotide + Diphosphate + ADP + Orthophosphate <=> Nicotinate + 5-Phospho-alpha-D-ribose 1-diphosphate + ATP + H2O + H+ (R01724, EC 6.3.4.21). Catalysed by nicotinate phosphoribosyltransferase: CCO03_09570, CCO03_16380.
  Cob(I)alamin => Cobamide coenzyme. ATP + Cob(I)alamin <=> Triphosphate + Cobamide coenzyme (R01492, EC 2.5.1.17). Catalysed by cob(I)alamin adenosyltransferase: CCO03_00745; cob(I)alamin adenosyltransferase: CCO03_13210.
  Pyridoxine <=> Pyridoxine phosphate. ATP + Pyridoxine <=> ADP + Pyridoxine phosphate (R01909, EC 2.7.1.35). Catalysed by pyridoxine kinase: CCO03_01445.
  3-(4-Hydroxyphenyl)pyruvate => Homogentisate. 3-(4-Hydroxyphenyl)pyruvate + Oxygen <=> Homogentisate + CO2 (R02521, EC 1.13.11.27). Catalysed by 4-hydroxyphenylpyruvate dioxygenase: CCO03_05660.
  L-Cysteine => [Enzyme]-S-sulfanylcysteine. [Enzyme]-cysteine + L-Cysteine <=> [Enzyme]-S-sulfanylcysteine + L-Alanine (R07460, EC 2.8.1.7). Catalysed by cysteine desulfurase: CCO03_13160.
  Reduced FMN => Dimethylbenzimidazole. Reduced FMN + Oxygen <=> Dimethylbenzimidazole + D-Erythrose 4-phosphate + H2O (R09083, EC 1.13.11.79). Catalysed by 5,6-dimethylbenzimidazole synthase: CCO03_13215.
  7,8-Dihydrobiopterin => Tetrahydrobiopterin. Tetrahydrobiopterin + NADP+ <=> 7,8-Dihydrobiopterin + NADPH + H+ (R11765, EC 1.5.1.3). Catalysed by dihydrofolate reductase: CCO03_05450.
  THF-polyglutamate <=> THF-polyglutamate. ATP + THF-polyglutamate(n) + L-Glutamate <=> ADP + Orthophosphate + THF-polyglutamate(n+1) (R04241, EC 6.3.2.17). Catalysed by dihydrofolate synthase / folylpolyglutamate synthase: CCO03_15130.

This pathway is Biosynthesis of cofactors - Comamonas serinivorans.
KEGG pathway cser01240

[Modules complete in this genome]
  Riboflavin biosynthesis, plants and bacteria, GTP => riboflavin/FMN/FAD (M00125)
  Adenine ribonucleotide biosynthesis, IMP => ADP,ATP (M00049)
  Pyrimidine ribonucleotide biosynthesis, UMP => UDP/UTP,CDP/CTP (M00052)
  Glutathione biosynthesis, glutamate => glutathione (M00118)
  Pantothenate biosynthesis, valine/L-aspartate => pantothenate (M00119)
  Coenzyme A biosynthesis, pantothenate => CoA (M00120)
  Heme biosynthesis, plants and bacteria, glutamate => heme (M00121)
  Cobalamin biosynthesis, cobyrinate a,c-diamide => cobalamin (M00122)
